D-Glutamine and D-glutamate metabolism in Granulicatella adiacens ATCC 49175
Subsystem of . (ModelSEED/MicrobiomeNotebooks), a genome-scale metabolic model of Granulicatella adiacens ATCC 49175. It holds 3 reactions and 4 genes.
The model file names no subsystems; reactions are grouped by the subsystem or pathway that their identifiers have in BiGG, VMH, KEGG or MetaCyc, so a group may be only a fragment of its pathway.

- ATP + L-Alanine + UDP-MurNAc → ADP + Phosphate + H+ + UDP-N-acetylmuramoyl-L-alanine in the cytosol. UDP-N-acetylmuramate:L-alanine ligase (ADP-forming) (EC 6.3.2.8), encoded by DELAEA_06605.
- ATP + D-Glutamate + UDP-N-acetylmuramoyl-L-alanine → ADP + Phosphate + H+ + UDP-N-acetylmuramoyl-L-alanyl-D-glutamate in the cytosol. UDP-N-acetylmuramoyl-L-alanine:D-glutamate ligase(ADP-forming) (EC 6.3.2.9), encoded by DELAEA_06300.
- L-Glutamate ⇌ D-Glutamate in the cytosol. glutamate racemase (EC 5.1.1.3), encoded by DELAEA_05100 or DELAEA_06990.

Genes: DELAEA_06605, DELAEA_06300, DELAEA_05100, DELAEA_06990